One subsystem of AGORA2 Campylobacter coli 2548, a genome-scale metabolic model of Campylobacter coli 2548, version 2.01: 4 reactions and 3 genes.

reaction | equation | compartment | EC | gene rule | PMID
biuret amidohydrolase | Biuret + H2O <-> Allophanate + Ammonium | cytosol | - | def [WP_002778535.1] or CCO105_RS00985 | -
Biuret amidohydrolase | Biuret + H2O + H+ <-> CO2 + Ammonium + Urea | cytosol | - | CCO105_RS00985 or def [WP_002778535.1] | -
4-(Ethylamino)-2-hydroxy-6-(isopropylamino)-1,3,5-triazine ethylaminohydrolase | H2O + H+ + Hydroxyatrazine <-> Ethylamine + N-Isopropylammelide | cytosol | - | WP_002780176.1 | -
4-(Ethylamino)-2-hydroxy-6-(isopropylamino)-1,3,5-triazine ethylaminohydrolase | 2-Chloro-4-hydroxy-6-amino-1,3,5-triazine + H2O <-> Hydrochloric Acid + Ammelide | cytosol | - | WP_002780176.1 | -

Subsystem: Atrazine degradation